One subsystem of SRR9219941.asm1 (Gibbons-Lab/2021_microbiome_course_data), a genome-scale metabolic model of an organism or community that the file does not name: 7 reactions and 10 genes.
The model file names no subsystems; reactions are grouped by the subsystem or pathway that their identifiers have in BiGG, VMH, KEGG or MetaCyc, so a group may be only a fragment of its pathway.

1. Acyl-CoA dehydrogenase (butanoyl-CoA), EC 1.3.1.44, 1.3.1.9, 1.3.99.2
   Crotonoyl-CoA + H+ + NADH => Butanoyl-CoA + NAD+  (cytosol)
   Genes: k141_172_106

2. Acyl-CoA dehydrogenase (hexanoyl-CoA), EC 1.3.1.44
   H+ + Trans-Hex-2-enoyl-CoA + NADH <=> Hexanoyl-CoA (n-C6:0CoA) + NAD+  (cytosol)
   Genes: k141_172_106 or k141_232_37

3. Acyl-CoA dehydrogenase (octanoyl-CoA), EC 1.3.99.3
   NAD+ + Octanoyl-CoA (n-C8:0CoA) <=> H+ + NADH + Trans-Oct-2-enoyl-CoA  (cytosol)
   Genes: k141_172_106 or k141_232_37

4. Fatty acid  CoA ligase  tetradecanoate
   ATP + CoA + Tetradecanoate (n-C14:0) => AMP + Diphosphate + Tetradecanoyl-CoA (n-C14:0CoA)  (cytosol)
   Genes: k141_185_20 or k141_202_96 or k141_265_9 or k141_45_25 or k141_75_17

5. Acyl-CoA dehydrogenase (tetradecanoyl-CoA), EC 1.3.99.3
   NAD+ + Tetradecanoyl-CoA (n-C14:0CoA) <=> H+ + NADH + Trans-Tetradec-2-enoyl-CoA  (cytosol)
   Genes: k141_172_106 or k141_232_37

6. 3 hydroxyacyl CoA dehydratase  3 hydroxybutanoyl CoA
   (S)-3-Hydroxybutanoyl-CoA <=> (R)-3-Hydroxybutyryl-CoA  (cytosol)
   Genes: k141_185_36 or k141_77_76

7. R hydroxy acyl CoA thioesterase  C40
   (R)-3-Hydroxybutyryl-CoA + H2O => (R)-3-Hydroxybutanoate + CoA + H+  (cytosol)
   Genes: k141_89_45

Subsystem: Fatty Acid Degradation